One subsystem of SRR9220565.asm1 (Gibbons-Lab/2021_microbiome_course_data), a genome-scale metabolic model of an organism or community that the file does not name: 222 reactions and 251 genes (part 1 of 2).
The model file names no subsystems; reactions are grouped by the subsystem or pathway that their identifiers have in BiGG, VMH, KEGG or MetaCyc, so a group may be only a fragment of its pathway.

1. 2  hydroxymethyl phenol transport inout via proton symport
   2 Hydroxymethyl phenol [extracellular space] + H+ [extracellular space] ⇌ 2 Hydroxymethyl phenol [cytosol] + H+ [cytosol]

2. MNXR68734
   4-Hydroxy-benzyl alcohol [extracellular space] ⇌ 4-Hydroxy-benzyl alcohol [cytosol]

3. Trans-4-Hydroxy-L-proline transport (transport mechanism unknown - evidence from biolog data)
   Trans 4 Hydroxy L proline [extracellular space] ⇌ Trans 4 Hydroxy L proline [cytosol]

4. 4-hydroxy-L-threonine transport
   4-Hydroxy-L-threonine [extracellular space] ⇌ 4-Hydroxy-L-threonine [periplasm]
   Genes: k141_118_60 or k141_152_41 or k141_15_22 or k141_29_21

5. N-Acetyl-D-glucosamine transport via PEP:Pyr PTS
   N-Acetyl-D-glucosamine [extracellular space] + Phosphoenolpyruvate [cytosol] → N-Acetyl-D-glucosamine 6-phosphate [cytosol] + Pyruvate [cytosol]
   Genes: k141_217_7 or k141_47_2 or (k141_168_88 and k141_47_2) or (k141_10_138 and k141_168_88 and k141_47_2)

6. Galactose transport via PTS
   D-Galactose [extracellular space] + Phosphoenolpyruvate [cytosol] ⇌ D-Galactose 6-phosphate [cytosol] + Pyruvate [cytosol]
   Genes: k141_104_65 and k141_104_66 and k141_47_2

7. Lactose transport via PEP:Pyr PTS
   Lactose [extracellular space] + Phosphoenolpyruvate [cytosol] ⇌ Lactose-6-phosphate [cytosol] + Pyruvate [cytosol]
   Genes: k141_104_65 and k141_104_66

8. Adenosine transport in via proton symport
   Adenosine [extracellular space] + H+ [extracellular space] → Adenosine [cytosol] + H+ [cytosol]
   Genes: k141_118_110

9. Dipeptide transport via ABC system ala-gln
   Ala-Gln [extracellular space] + ATP [cytosol] + H2O [cytosol] → ADP [cytosol] + Ala-Gln [cytosol] + H+ [cytosol] + Phosphate [cytosol]
   Genes: k141_61_32

10. Dipeptide transport via ABC system ala-gly
   L-alanylglycine [extracellular space] + ATP [cytosol] + H2O [cytosol] → ADP [cytosol] + L-alanylglycine [cytosol] + H+ [cytosol] + Phosphate [cytosol]
   Genes: k141_61_32

11. Dipeptide transport via ABC system ala-his
   Ala-His [extracellular space] + ATP [cytosol] + H2O [cytosol] → ADP [cytosol] + Ala-His [cytosol] + H+ [cytosol] + Phosphate [cytosol]
   Genes: k141_61_32

12. Dipeptide transport via ABC system ala-leu
   Ala-Leu [extracellular space] + ATP [cytosol] + H2O [cytosol] → ADP [cytosol] + Ala-Leu [cytosol] + H+ [cytosol] + Phosphate [cytosol]
   Genes: k141_61_32

13. Dipeptide transport via ABC system ala-thr
   Ala-L-Thr-L [extracellular space] + ATP [cytosol] + H2O [cytosol] → ADP [cytosol] + Ala-L-Thr-L [cytosol] + H+ [cytosol] + Phosphate [cytosol]
   Genes: k141_61_32

14. L-alanine transport via ABC system
   L-Alanine [extracellular space] + ATP [cytosol] + H2O [cytosol] → ADP [cytosol] + L-Alanine [cytosol] + H+ [cytosol] + Phosphate [cytosol]
   Genes: k141_102_49 or k141_102_50 or k141_176_5 or k141_29_41 or (k141_20_25 and k141_20_26 and k141_20_27 and k141_20_28)

15. Arbutin transport via PEPPyr PTS
   Arbutin [extracellular space] + Phosphoenolpyruvate [cytosol] → Arbutin 6-phosphate [cytosol] + Pyruvate [cytosol]
   Genes: k141_47_2 or (k141_217_7 and k141_47_2)

16. L-arabinose transport via proton symport
   L-Arabinose [extracellular space] + H+ [extracellular space] → L-Arabinose [cytosol] + H+ [cytosol]
   Genes: k141_190_63 or k141_203_21

17. L-ascorbate transport via PEP:Pyr PTS
   L-Ascorbate [extracellular space] + Phosphoenolpyruvate [cytosol] → L-ascorbate-6-phosphate [cytosol] + Pyruvate [cytosol]
   Genes: k141_199_58 and k141_47_2

18. L asparagine reversible transport via proton symport
   L-Asparagine [extracellular space] + H+ [extracellular space] → L-Asparagine [cytosol] + H+ [cytosol]
   Genes: k141_118_118 or k141_199_4 or k141_68_9

19. Arsenite transport via diffusion (extracellular to cytoplasm)
   Arsenite [cytosol] ⇌ Arsenite [extracellular space]
   Genes: k141_71_16

20. Arsenate transporter
   Arsenate [cytosol] → Arsenate [extracellular space]
   Genes: k141_71_16

21. L-aspartate transport via ABC system, EC 3.6.3.21
   L-Aspartate [extracellular space] + ATP [cytosol] + H2O [cytosol] → ADP [cytosol] + L-Aspartate [cytosol] + H+ [cytosol] + Phosphate [cytosol]
   Genes: k141_102_49 or k141_102_50 or k141_176_5 or k141_29_41 or (k141_102_49 and k141_102_50) or (k141_168_72 and k141_168_73 and k141_168_74)

22. L aspartate reversible transport via proton symport
   L-Aspartate [extracellular space] + H+ [extracellular space] → L-Aspartate [cytosol] + H+ [cytosol]
   Genes: k141_118_118 or k141_190_59 or k141_199_4 or k141_203_71 or k141_68_9

23. Beta Alanine transport in via proton symport
   Beta-Alanine [extracellular space] + H+ [extracellular space] → Beta-Alanine [cytosol] + H+ [cytosol]
   Genes: k141_48_34

24. Butanesulfonate transport via ABC system
   ATP [cytosol] + Butanesulfonate [extracellular space] + H2O [cytosol] → ADP [cytosol] + Butanesulfonate [cytosol] + H+ [cytosol] + Phosphate [cytosol]
   Genes: k141_29_26 and k141_89_6

25. Calcium efflux  via ABC system, EC 3.6.3.8
   ATP [cytosol] + Calcium [cytosol] + H2O [cytosol] → ADP [cytosol] + Calcium [extracellular space] + H+ [cytosol] + Phosphate [cytosol]
   Genes: k141_199_109

26. Calcium transport inout via proton antiporter
   Calcium [cytosol] + H+ [extracellular space] → Calcium [extracellular space] + H+ [cytosol]
   Genes: k141_10_44

27. Cytochrome c peroxidase
   2 Ferrocytochrome c C42H53FeN8O6S2 [cytosol] + Hydrogen peroxide [periplasm] → 2 Ferricytochrome c C42H52FeN8O6S2 [cytosol] + 2 H2O [periplasm]
   Genes: k141_189_79

28. Cadmium transport out via ABC system, EC 3.6.3.3, 3.6.3.46
   ATP [cytosol] + Cadmium [cytosol] + H2O [cytosol] → ADP [cytosol] + Cadmium [extracellular space] + H+ [cytosol] + Phosphate [cytosol]
   Genes: k141_20_40 or k141_45_110

29. Cellobiose transport via ATP transporter
   ATP [cytosol] + Cellobiose [extracellular space] + H2O [cytosol] → ADP [cytosol] + Cellobiose [cytosol] + H+ [cytosol] + Phosphate [cytosol]
   Genes: k141_10_17 and k141_215_58

30. L-carnitine transport via ABC system
   ATP [cytosol] + L-Carnitine [extracellular space] + H2O [cytosol] → ADP [cytosol] + L-Carnitine [cytosol] + H+ [cytosol] + Phosphate [cytosol]
   Genes: k141_118_144 or (k141_118_144 and k141_118_145)

31. Crotonobetaine transport in via ABC system
   ATP [cytosol] + Crotonobetaine [extracellular space] + H2O [cytosol] → ADP [cytosol] + Crotonobetaine [cytosol] + H+ [cytosol] + Phosphate [cytosol]
   Genes: k141_118_144 or (k141_118_144 and k141_118_145)

32. L-cysteine transport via ABC system, EC 3.6.3.21
   ATP [cytosol] + L-Cysteine [extracellular space] + H2O [cytosol] → ADP [cytosol] + L-Cysteine [cytosol] + H+ [cytosol] + Phosphate [cytosol]
   Genes: k141_102_49 or k141_102_50 or k141_176_5 or k141_29_41 or (k141_102_49 and k141_176_5)

33. Cytidine transport in via proton symport
   Cytidine [extracellular space] + H+ [extracellular space] → Cytidine [cytosol] + H+ [cytosol]
   Genes: k141_118_110 or k141_118_113 or k141_46_106

34. Major Facilitator(MFS) TCDB:2.A.1.14.6
   Chloride [extracellular space] ⇌ Chloride [cytosol]
   Genes: k141_85_48

35. D-alanine transport via proton symport
   D-Alanine [extracellular space] + H+ [extracellular space] → D-Alanine [cytosol] + H+ [cytosol]
   Genes: k141_199_80 or k141_223_65 or k141_9_31

36. Dodecanoate transport via proton symport
   Dodecanoate (n-C12:0) [periplasm] + H+ [periplasm] → Dodecanoate (n-C12:0) [cytosol] + H+ [cytosol]
   Genes: k141_46_77

37. Dihydroxyacetone transport via facilitated diffusion
   Dihydroxyacetone [extracellular space] ⇌ Dihydroxyacetone [cytosol]
   Genes: k141_171_41

38. Dipeptide transport via ABC system  ala asp
   Ala L asp L [extracellular space] + ATP [cytosol] + H2O [cytosol] → ADP [cytosol] + Ala L asp L [cytosol] + H+ [cytosol] + Phosphate [cytosol]
   Genes: k141_61_32 or (k141_10_14 and k141_10_15 and k141_10_16 and k141_215_21)

39. Dipeptide transport via ABC system  gly glu
   ATP [cytosol] + Gly glu L [extracellular space] + H2O [cytosol] → ADP [cytosol] + Gly glu L [cytosol] + H+ [cytosol] + Phosphate [cytosol]
   Genes: k141_61_32 or (k141_10_14 and k141_10_15 and k141_10_16 and k141_215_21)

40. Dipeptide transport via ABC system  met ala
   ATP [cytosol] + H2O [cytosol] + Met L ala L C8H16N2O3S [extracellular space] → ADP [cytosol] + H+ [cytosol] + Met L ala L C8H16N2O3S [cytosol] + Phosphate [cytosol]
   Genes: k141_61_32 or (k141_10_14 and k141_10_15 and k141_10_16 and k141_215_21)

41. Dipeptide transport via ABC system  gly asp
   ATP [cytosol] + Gly asp L [extracellular space] + H2O [cytosol] → ADP [cytosol] + Gly asp L [cytosol] + H+ [cytosol] + Phosphate [cytosol]
   Genes: k141_61_32 or (k141_10_14 and k141_10_15 and k141_10_16 and k141_215_21)

42. Dipeptide transport via ABC system  gly pro L
   ATP [cytosol] + Gly pro L C7H12N2O3 [extracellular space] + H2O [cytosol] → ADP [cytosol] + Gly pro L C7H12N2O3 [cytosol] + H+ [cytosol] + Phosphate [cytosol]
   Genes: k141_61_32 or (k141_10_14 and k141_10_15 and k141_10_16 and k141_215_21)

43. Dipeptide transport via ABC system  cgly
   ATP [cytosol] + Cys Gly [extracellular space] + H2O [cytosol] → ADP [cytosol] + Cys Gly [cytosol] + H+ [cytosol] + Phosphate [cytosol]
   Genes: k141_61_32 or (k141_10_14 and k141_10_15 and k141_10_16 and k141_215_21)

44. Dipeptide transport via ABC system  ala glu
   Ala L glu L [extracellular space] + ATP [cytosol] + H2O [cytosol] → ADP [cytosol] + Ala L glu L [cytosol] + H+ [cytosol] + Phosphate [cytosol]
   Genes: k141_61_32 or (k141_10_14 and k141_10_15 and k141_10_16 and k141_215_21)

45. Dipeptide transport via ABC system  gly asn
   ATP [cytosol] + Gly asn L [extracellular space] + H2O [cytosol] → ADP [cytosol] + Gly asn L [cytosol] + H+ [cytosol] + Phosphate [cytosol]
   Genes: k141_61_32 or (k141_10_14 and k141_10_15 and k141_10_16 and k141_215_21)

46. 5-Deoxy-D-ribose transport by diffusion
   5'-deoxyribose [cytosol] → 5'-deoxyribose [extracellular space]

47. S-methyl-5-thio-D-ribose 1-phosphate transport via diffusion
   5-Methylthio-5-deoxy-D-ribulose 1-phosphate [cytosol] → 5-Methylthio-5-deoxy-D-ribulose 1-phosphate [extracellular space]

48. D-serine transport via proton symport
   H+ [extracellular space] + D-Serine [extracellular space] → H+ [cytosol] + D-Serine [cytosol]
   Genes: k141_199_80 or k141_223_65 or k141_9_31

49. 1-deoxy-d-xyluose transport
   1-deoxy-D-xylulose [extracellular space] ⇌ 1-deoxy-D-xylulose [periplasm]
   Genes: k141_118_60 or k141_152_41 or k141_15_22 or k141_29_21

50. Ethanolamine transport inout via proton symport
   Ethanolamine [extracellular space] + H+ [extracellular space] → Ethanolamine [cytosol] + H+ [cytosol]
   Genes: k141_38_26

51. Ethanesulfonate transport via ABC system
   ATP [cytosol] + Ethanesulfonate [extracellular space] + H2O [cytosol] → ADP [cytosol] + Ethanesulfonate [cytosol] + H+ [cytosol] + Phosphate [cytosol]
   Genes: k141_29_26 and k141_89_6

52. Iron (II) transport via ABC system
   ATP [cytosol] + Fe2+ [extracellular space] + H2O [cytosol] → ADP [cytosol] + Fe2+ [cytosol] + H+ [cytosol] + Phosphate [cytosol]
   Genes: k141_168_7 or k141_40_71 or (k141_168_9 and k141_60_8) or (k141_168_7 and k141_168_8 and k141_168_9) or (k141_168_7 and k141_60_6 and k141_60_7 and k141_60_8)

53. Iron transport from ferric-dicitrate via ABC system
   ATP [cytosol] + Fe(III)dicitrate [extracellular space] + H2O [cytosol] → ADP [cytosol] + 2 Citrate [cytosol] + Iron (Fe3+) [cytosol] + H+ [cytosol] + Phosphate [cytosol]
   Genes: k141_168_8 and k141_168_9

54. Ferric iron uptake, plasma membrane
   Iron (Fe3+) [extracellular space] ⇌ Iron (Fe3+) [cytosol]
   Genes: (k141_182_14 and k141_79_83) or (k141_79_83 and k141_79_84)

55. Iron (III) transport via ABC system, EC 3.6.3.30
   ATP [cytosol] + Iron (Fe3+) [extracellular space] + H2O [cytosol] → ADP [cytosol] + Iron (Fe3+) [cytosol] + H+ [cytosol] + Phosphate [cytosol]
   Genes: k141_102_103 or k141_104_40 or k141_15_25 or k141_168_7 or k141_168_9 or k141_203_26 or (k141_104_40 and k141_15_25) or (k141_15_25 and k141_168_9)

56. Iron  III  dicitrate transport via ABC system
   ATP [cytosol] + 2 Citrate [extracellular space] + Iron (Fe3+) [extracellular space] + H2O [cytosol] → ADP [cytosol] + 2 Citrate [cytosol] + Iron (Fe3+) [cytosol] + H+ [cytosol] + Phosphate [cytosol]
   Genes: k141_104_40 or k141_176_16 or k141_223_48 or k141_60_5 or (k141_104_40 and k141_176_16) or (k141_168_9 and k141_60_6 and k141_60_8)

57. Formate transport in via proton symport
   Formate [extracellular space] + H+ [extracellular space] → Formate [cytosol] + H+ [cytosol]
   Genes: k141_113_11 or k141_54_66

58. D-fructose transport via PEP:Pyr PTS
   D-Fructose [extracellular space] + Phosphoenolpyruvate [cytosol] → D-Fructose 1-phosphate [cytosol] + Pyruvate [cytosol]
   Genes: k141_118_107 or (k141_102_143 and k141_162_14) or (k141_102_143 and k141_47_2) or (k141_102_144 and k141_47_2) or (k141_102_145 and k141_47_2) or (k141_118_107 and k141_47_2) or (k141_153_84 and k141_162_12) or (k141_171_18 and k141_171_19) or (k141_47_2 and k141_73_29) or (k141_102_143 and k141_102_145 and k141_162_14) or (k141_153_82 and k141_153_83 and k141_153_84) or (k141_153_82 and k141_153_83 and k141_162_15) or (k141_102_143 and k141_102_144 and k141_102_145 and k141_47_2)

59. D-fructose transport in via proton symport (periplasm)
   D-Fructose [periplasm] + H+ [periplasm] → D-Fructose [cytosol] + H+ [cytosol]
   Genes: k141_203_21

60. Fumarate reversible transport via symport
   Fumarate [extracellular space] + H+ [extracellular space] → Fumarate [cytosol] + H+ [cytosol]
   Genes: k141_189_69 or k141_50_21

61. D-galactonate transport via proton symport, reversible
   D-Galactonate [extracellular space] + H+ [extracellular space] → D-Galactonate [cytosol] + H+ [cytosol]
   Genes: k141_223_14

62. Galactarate transport in via proton symport
   D Galactarate [extracellular space] + H+ [extracellular space] → D Galactarate [cytosol] + H+ [cytosol]
   Genes: k141_219_12

63. Galactitol transport via PEP:Pyr PTS
   Galactitol [extracellular space] + Phosphoenolpyruvate [cytosol] → Galactitol 1-phosphate [cytosol] + Pyruvate [cytosol]
   Genes: k141_47_2 or (k141_119_16 and k141_218_37) or (k141_218_37 and k141_218_38) or (k141_119_15 and k141_218_38 and k141_47_2)

64. D-galacturonate transport via proton symport, reversible
   D-Galacturonate [extracellular space] + H+ [extracellular space] → D-Galacturonate [cytosol] + H+ [cytosol]
   Genes: k141_223_14

65. D-galactose transport via ABC system, EC 3.6.3.17
   ATP [cytosol] + D-Galactose [extracellular space] + H2O [cytosol] → ADP [cytosol] + D-Galactose [cytosol] + H+ [cytosol] + Phosphate [cytosol]
   Genes: k141_118_124 or (k141_203_22 and k141_203_23 and k141_203_24)

66. D galactose transport in via proton symport
   D-Galactose [extracellular space] + H+ [extracellular space] → D-Galactose [cytosol] + H+ [cytosol]
   Genes: k141_104_104 or k141_203_116 or k141_203_21 or k141_219_24 or k141_219_62 or k141_43_91

67. D-glucosamine transport via PEP:Pyr PTS
   D-Glucosamine [extracellular space] + Phosphoenolpyruvate [cytosol] → D-Glucosamine 6-phosphate [cytosol] + Pyruvate [cytosol]
   Genes: k141_217_7 or k141_47_2 or (k141_168_88 and k141_47_2)

68. Gamma butyrobetaine transport in via ABC system
   ATP [cytosol] + Gamma-butyrobetaine [extracellular space] + H2O [cytosol] → ADP [cytosol] + Gamma-butyrobetaine [cytosol] + H+ [cytosol] + Phosphate [cytosol]
   Genes: k141_118_144 and k141_118_145

69. D-gluconate transport via proton symport, reversible
   D-Gluconate [extracellular space] + H+ [extracellular space] → D-Gluconate [cytosol] + H+ [cytosol]
   Genes: k141_119_24 or k141_40_77 or k141_48_108

70. D-glucuronate transport via proton symport, reversible
   D-Glucuronate [extracellular space] + H+ [extracellular space] → D-Glucuronate [cytosol] + H+ [cytosol]
   Genes: k141_181_5 or k141_223_14

71. D-glucose transport via ABC system, EC 3.6.3.17
   ATP [cytosol] + D-Glucose [extracellular space] + H2O [cytosol] → ADP [cytosol] + D-Glucose [cytosol] + H+ [cytosol] + Phosphate [cytosol]
   Genes: k141_215_39 or (k141_215_33 and k141_215_39) or (k141_203_22 and k141_203_23 and k141_203_24) or (k141_203_22 and k141_20_21 and k141_20_23)

72. D-glucose transport via PEP:Pyr PTS
   D-Glucose [extracellular space] + Phosphoenolpyruvate [cytosol] → D-Glucose 6-phosphate [cytosol] + Pyruvate [cytosol]
   Genes: k141_217_7 or k141_48_81 or (k141_102_143 and k141_47_2) or (k141_102_144 and k141_47_2) or (k141_102_145 and k141_47_2) or (k141_10_138 and k141_47_2) or (k141_168_88 and k141_47_2) or (k141_47_1 and k141_61_46) or (k141_10_138 and k141_47_2 and k141_61_46)

73. L-glutamine transport via ABC system, EC 3.6.3.21
   ATP [cytosol] + L-Glutamine [extracellular space] + H2O [cytosol] → ADP [cytosol] + L-Glutamine [cytosol] + H+ [cytosol] + Phosphate [cytosol]
   Genes: k141_102_49 or k141_102_50 or k141_176_5 or k141_29_41 or k141_54_42 or (k141_168_72 and k141_46_39) or (k141_176_5 and k141_176_6) or (k141_176_7 and k141_54_42) or (k141_102_47 and k141_102_49 and k141_176_5) or (k141_102_49 and k141_176_6 and k141_176_7 and k141_27_1)

74. Glucan transport via ATP transporter
   ATP [cytosol] + Beta-1,3/1,4-glucan (Barley, n=6, Glc beta1->3,4 Glc) [extracellular space] + H2O [cytosol] → ADP [cytosol] + Beta-1,3/1,4-glucan (Barley, n=6, Glc beta1->3,4 Glc) [cytosol] + H+ [cytosol] + Phosphate [cytosol]
   Genes: k141_118_95

75. Glucan transport via ATP transporter
   ATP [cytosol] + Beta-1,3/1,4-glucan (Barley, n=4, Glc beta1->3,4 Glc) [extracellular space] + H2O [cytosol] → ADP [cytosol] + Beta-1,3/1,4-glucan (Barley, n=4, Glc beta1->3,4 Glc) [cytosol] + H+ [cytosol] + Phosphate [cytosol]
   Genes: k141_118_95

76. L-glutamate transport via ABC system, EC 3.6.3.21
   ATP [cytosol] + L-Glutamate [extracellular space] + H2O [cytosol] → ADP [cytosol] + L-Glutamate [cytosol] + H+ [cytosol] + Phosphate [cytosol]
   Genes: k141_102_49 or k141_102_50 or k141_176_5 or k141_29_41 or (k141_102_49 and k141_102_50) or (k141_176_5 and k141_176_6) or (k141_168_72 and k141_168_73 and k141_168_74)

77. L glutamate transport via proton symport  reversible
   L-Glutamate [extracellular space] + H+ [extracellular space] → L-Glutamate [cytosol] + H+ [cytosol]
   Genes: k141_104_104 or k141_118_118 or k141_190_59 or k141_203_71

78. Na+/glutamate symport
   L-Glutamate [extracellular space] + Sodium [extracellular space] → L-Glutamate [cytosol] + Sodium [cytosol]
   Genes: k141_104_58 or k141_190_59 or k141_203_71

79. Glycerol 3 phosphate transport in via proton symport
   Glycerol 3-phosphate [extracellular space] + H+ [extracellular space] → Glycerol 3-phosphate [cytosol] + H+ [cytosol]
   Genes: k141_118_35

80. Glycine betaine transport via ABC system
   ATP [cytosol] + Glycine betaine [extracellular space] + H2O [cytosol] → ADP [cytosol] + Glycine betaine [cytosol] + H+ [cytosol] + Phosphate [cytosol]
   Genes: k141_118_144 or (k141_118_142 and k141_118_144) or (k141_118_143 and k141_118_144) or (k141_118_144 and k141_118_145) or (k141_48_48 and k141_48_49)

81. Glycine betaine transport via proton symport, reversible
   Glycine betaine [extracellular space] + H+ [extracellular space] → Glycine betaine [cytosol] + H+ [cytosol]
   Genes: k141_58_2

82. Sn-Glycerol 3-phosphate transport via ABC system, EC 3.6.3.20
   ATP [cytosol] + Glycerol 3-phosphate [extracellular space] + H2O [cytosol] → ADP [cytosol] + Glycerol 3-phosphate [cytosol] + H+ [cytosol] + Phosphate [cytosol]
   Genes: (k141_20_21 and k141_20_22) or (k141_20_23 and k141_20_24)

83. Glycerol-3-phosphate : phosphate antiporter
   Glycerol 3-phosphate [extracellular space] + Phosphate [cytosol] → Glycerol 3-phosphate [cytosol] + Phosphate [extracellular space]
   Genes: k141_118_35 or k141_190_72 or k141_190_97

84. Gly-Cys ABC transporters
   ATP [cytosol] + Gly-Cys [extracellular space] + H2O [cytosol] → ADP [cytosol] + Gly-Cys [cytosol] + Phosphate [cytosol]
   Genes: k141_61_32

85. Dipeptide transport via ABC system gly-gln
   ATP [cytosol] + Gly-Gln [extracellular space] + H2O [cytosol] → ADP [cytosol] + Gly-Gln [cytosol] + H+ [cytosol] + Phosphate [cytosol]
   Genes: k141_61_32

86. Tripeptide transport
   ATP [cytosol] + Glycine-glycine-glutamine tripeptide [extracellular space] + H2O [cytosol] → ADP [cytosol] + Glycine-glycine-glutamine tripeptide [cytosol] + H+ [cytosol] + Phosphate [cytosol]
   Genes: k141_61_32

87. Gly-Leu ABC transporters
   ATP [cytosol] + Gly-Leu [extracellular space] + H2O [cytosol] → ADP [cytosol] + Gly-Leu [cytosol] + Phosphate [cytosol]
   Genes: k141_61_32

88. Dipeptide transport via ABC system gly-met
   ATP [cytosol] + Gly-Met [extracellular space] + H2O [cytosol] → ADP [cytosol] + Gly-Met [cytosol] + H+ [cytosol] + Phosphate [cytosol]
   Genes: k141_61_32

89. Gly-Phe ABC transporters
   ATP [cytosol] + Gly-Phe [extracellular space] + H2O [cytosol] → ADP [cytosol] + Gly-Phe [cytosol] + Phosphate [cytosol]
   Genes: k141_61_32

90. Gly-Try ABC transporters
   ATP [cytosol] + Gly-Tyr [extracellular space] + H2O [cytosol] → ADP [cytosol] + Gly-Tyr [cytosol] + Phosphate [cytosol]
   Genes: k141_61_32

91. Glycine transport via ABC system
   ATP [cytosol] + Glycine [periplasm] + H2O [cytosol] → ADP [cytosol] + Glycine [cytosol] + H+ [cytosol] + Phosphate [cytosol]
   Genes: (k141_20_25 and k141_20_26 and k141_20_27) or (k141_27_1 and k141_27_2 and k141_27_3 and k141_27_4)

92. Glutathione transport
   ATP [cytosol] + Reduced glutathione [extracellular space] + H2O [cytosol] → ADP [cytosol] + Reduced glutathione [cytosol] + H+ [cytosol] + Phosphate [cytosol]
   Genes: (k141_102_49 and k141_102_50) or (k141_102_49 and k141_176_5) or (k141_10_15 and k141_176_25) or (k141_118_95 and k141_176_25 and k141_176_28 and k141_215_57) or (k141_118_95 and k141_176_25 and k141_20_49 and k141_215_57) or (k141_118_95 and k141_176_25 and k141_215_57 and k141_215_59) or (k141_176_25 and k141_176_28 and k141_215_57 and k141_215_58) or (k141_176_25 and k141_20_49 and k141_215_57 and k141_215_58) or (k141_176_25 and k141_215_57 and k141_215_58 and k141_215_59)

93. H2s transport (diffusion)
   Hydrogen sulfide [cytosol] ⇌ Hydrogen sulfide [extracellular space]
   Genes: none (spontaneous)

94. Bicarbonate transport via ABC
   ATP [cytosol] + H2O [cytosol] + Bicarbonate [extracellular space] → ADP [cytosol] + H+ [cytosol] + Bicarbonate [cytosol] + Phosphate [cytosol]
   Genes: k141_29_41

95. Hexadecanoate transport via proton symport
   H+ [periplasm] + Hexadecanoate (n-C16:0) [periplasm] → H+ [cytosol] + Hexadecanoate (n-C16:0) [cytosol]
   Genes: k141_46_74

96. Heme transport via ABC system, EC 3.6.3.41
   ATP [cytosol] + H2O [cytosol] + Protoheme [extracellular space] → ADP [cytosol] + H+ [cytosol] + Protoheme [cytosol] + Phosphate [cytosol]
   Genes: k141_118_75 or k141_60_8 or (k141_60_7 and k141_60_8)

97. Hexanesulfonate transport via ABC system
   ATP [cytosol] + H2O [cytosol] + Hexanesulfonate [extracellular space] → ADP [cytosol] + H+ [cytosol] + Hexanesulfonate [cytosol] + Phosphate [cytosol]
   Genes: k141_29_26 and k141_89_6

98. Mercury transport
   Mercury charged 2 [extracellular space] ⇌ Mercury charged 2 [cytosol]

99. L-histidine transport via ABC system, EC 3.6.3.21
   ATP [cytosol] + H2O [cytosol] + L-Histidine [extracellular space] → ADP [cytosol] + H+ [cytosol] + L-Histidine [cytosol] + Phosphate [cytosol]
   Genes: k141_102_49 or k141_102_50 or k141_176_5 or k141_29_41 or k141_46_37 or k141_46_38 or k141_46_39 or k141_46_41

100. L histidine reversible transport via proton symport
   H+ [extracellular space] + L-Histidine [extracellular space] → H+ [cytosol] + L-Histidine [cytosol]
   Genes: k141_118_118

101. Hydroxymethl pyrimidine phosphate ABC transport
   4-Amino-5-hydroxymethyl-2-methylpyrimidine [extracellular space] + ATP [cytosol] + H2O [cytosol] → 4-Amino-5-hydroxymethyl-2-methylpyrimidine [cytosol] + ADP [cytosol] + H+ [cytosol] + Phosphate [cytosol]
   Genes: k141_176_16

102. Ydroxyphenylacetate transport in via proton symporter
   4-Hydroxyphenylacetate [extracellular space] + H+ [extracellular space] → 4-Hydroxyphenylacetate [cytosol] + H+ [cytosol]
   Genes: k141_219_12

103. Hydroquinone transport inout via proton symport
   H+ [extracellular space] + Hydroquinone [extracellular space] ⇌ H+ [cytosol] + Hydroquinone [cytosol]

104. L-isoleucine transport via ABC system
   ATP [cytosol] + H2O [cytosol] + L-Isoleucine [extracellular space] → ADP [cytosol] + H+ [cytosol] + L-Isoleucine [cytosol] + Phosphate [cytosol]
   Genes: k141_102_49 or k141_102_50 or k141_176_5 or k141_29_41 or (k141_20_25 and k141_20_26 and k141_20_27 and k141_20_28)

105. L isoleucine reversible transport via proton symport
   H+ [extracellular space] + L-Isoleucine [extracellular space] → H+ [cytosol] + L-Isoleucine [cytosol]
   Genes: k141_45_28

106. Inositol transport in via ABC transport
   ATP [cytosol] + H2O [cytosol] + Myo-Inositol [extracellular space] → ADP [cytosol] + H+ [cytosol] + Myo-Inositol [cytosol] + Phosphate [cytosol]
   Genes: k141_215_33

107. Inositol transport in via proton symport
   H+ [extracellular space] + Myo-Inositol [extracellular space] → H+ [cytosol] + Myo-Inositol [cytosol]
   Genes: k141_153_92 or k141_219_62 or k141_43_91

108. Inosine transport in via proton symport
   H+ [extracellular space] + Inosine [extracellular space] → H+ [cytosol] + Inosine [cytosol]
   Genes: k141_46_106

109. Isethionate transport via ABC system
   ATP [cytosol] + H2O [cytosol] + Isethionate [extracellular space] → ADP [cytosol] + H+ [cytosol] + Isethionate [cytosol] + Phosphate [cytosol]
   Genes: k141_29_26 and k141_89_6

110. Lactose transport via ABC system (import)
   ATP [cytosol] + H2O [cytosol] + Lactose [extracellular space] → ADP [cytosol] + H+ [cytosol] + Lactose [cytosol] + Phosphate [cytosol]
   Genes: k141_215_39 or k141_215_58 or (k141_20_22 and k141_20_23)

111. L-leucine transport via ABC system
   ATP [cytosol] + H2O [cytosol] + L-Leucine [extracellular space] → ADP [cytosol] + H+ [cytosol] + L-Leucine [cytosol] + Phosphate [cytosol]
   Genes: k141_102_49 or k141_102_50 or k141_176_5 or k141_29_41 or (k141_20_25 and k141_20_26 and k141_20_27 and k141_20_28)

112. L-leucine transport in via sodium symport
   L-Leucine [periplasm] + Sodium [periplasm] ⇌ L-Leucine [cytosol] + Sodium [cytosol]
   Genes: k141_45_28

113. L leucine reversible transport via proton symport
   H+ [extracellular space] + L-Leucine [extracellular space] → H+ [cytosol] + L-Leucine [cytosol]
   Genes: k141_40_33 or k141_45_28

Subsystem: Transport